Organism: Homo sapiens
Location: Membrane; Single-pass type II membrane protein
General function: Involved in calcium ion binding
Specific function: May mediate accelerated ATP-independent bidirectional transbilayer migration of phospholipids upon binding calcium ions that results in a loss of phospholipid asymmetry in the plasma membrane. May play a central role in the initiation of fibrin clot formation, in the activation of mast cells and in the recognition of apoptotic and injured cells by the reticuloendothelial system
Domains: Scramblase (PF03803)

## Associated metabolites
Phosphatidylinositol-3,4,5-trisphosphate; PI(16:0/16:0); PI(16:0/16:1(9Z)); PI(16:0/16:2(9Z,12Z)); PI(16:0/18:0); PI(16:0/18:1(11Z)); PI(16:0/18:1(9Z)); PI(16:0/18:2(9Z,12Z)); PI(16:0/20:0); PI(16:0/20:2(11Z,14Z)); PI(16:0/20:3(5Z,8Z,11Z)); PI(16:0/20:3(8Z,11Z,14Z)); PI(16:0/20:4(5Z,8Z,11Z,14Z)); PI(16:0/20:4(8Z,11Z,14Z,17Z)); PI(16:0/22:2(13Z,16Z)); PI(16:0/22:3(10Z,13Z,16Z)); PI(16:0/22:4(10Z,13Z,16Z,19Z)); PI(16:0/22:4(7Z,10Z,13Z,16Z)); PI(16:0/22:5(4Z,7Z,10Z,13Z,16Z)); PI(16:0/22:5(7Z,10Z,13Z,16Z,19Z)); PI(16:1(9Z)/16:0); PI(16:1(9Z)/16:1(9Z)); PI(16:1(9Z)/18:0); PI(16:1(9Z)/18:1(11Z)); PI(16:1(9Z)/18:1(9Z)); PI(16:2(9Z,12Z)/16:0); PI(16:2(9Z,12Z)/18:0); PI(16:2(9Z,12Z)/22:3(10Z,13Z,16Z)); PI(18:0/16:0); PI(18:0/16:1(9Z)); PI(18:0/16:2(9Z,12Z)); PI(18:0/18:0); PI(18:0/18:2(9Z,12Z)); PI(18:0/18:3(6Z,9Z,12Z)); PI(18:0/18:3(9Z,12Z,15Z)); PI(18:0/20:2(11Z,14Z)); PI(18:0/20:3(5Z,8Z,11Z)); PI(18:0/20:3(8Z,11Z,14Z)); PI(18:0/20:4(5Z,8Z,11Z,14Z)); PI(18:0/20:4(8Z,11Z,14Z,17Z)); PI(18:0/22:4(10Z,13Z,16Z,19Z)); PI(18:0/22:4(7Z,10Z,13Z,16Z)); PI(18:0/22:5(4Z,7Z,10Z,13Z,16Z)); PI(18:0/22:5(7Z,10Z,13Z,16Z,19Z)); PI(18:0/22:6(4Z,7Z,10Z,13Z,16Z,19Z)); PI(18:1(11Z)/16:0); PI(18:1(11Z)/16:1(9Z)); PI(18:1(11Z)/18:1(11Z)); PI(18:1(11Z)/18:1(9Z)); PI(18:1(11Z)/18:2(9Z,12Z)); PI(18:1(11Z)/18:3(6Z,9Z,12Z)); PI(18:1(11Z)/18:3(9Z,12Z,15Z)); PI(18:1(11Z)/20:1(11Z)); PI(18:1(11Z)/20:3(5Z,8Z,11Z)); PI(18:1(11Z)/20:3(8Z,11Z,14Z)); PI(18:1(11Z)/20:4(5Z,8Z,11Z,14Z)); PI(18:1(11Z)/20:4(8Z,11Z,14Z,17Z)); PI(18:1(9Z)/16:0); PI(18:1(9Z)/16:1(9Z)); PI(18:1(9Z)/18:1(11Z)); PI(18:1(9Z)/18:1(9Z)); PI(18:1(9Z)/18:2(9Z,12Z)); PI(18:1(9Z)/18:3(6Z,9Z,12Z)); PI(18:1(9Z)/18:3(9Z,12Z,15Z)); PI(18:1(9Z)/20:1(11Z)); PI(18:1(9Z)/20:3(5Z,8Z,11Z)); PI(18:1(9Z)/20:3(8Z,11Z,14Z)); PI(18:1(9Z)/20:4(5Z,8Z,11Z,14Z)); PI(18:1(9Z)/20:4(8Z,11Z,14Z,17Z)); PI(18:2(9Z,12Z)/16:0); PI(18:2(9Z,12Z)/18:0); PI(18:2(9Z,12Z)/18:1(11Z)); PI(18:2(9Z,12Z)/18:1(9Z)); PI(18:2(9Z,12Z)/18:2(9Z,12Z)); PI(18:2(9Z,12Z)/20:0); PI(18:2(9Z,12Z)/20:1(11Z)); PI(18:2(9Z,12Z)/20:2(11Z,14Z)); PI(18:2(9Z,12Z)/20:3(5Z,8Z,11Z)); PI(18:2(9Z,12Z)/20:3(8Z,11Z,14Z)); PI(18:2(9Z,12Z)/22:2(13Z,16Z)); PI(18:2(9Z,12Z)/22:3(10Z,13Z,16Z)); PI(18:3(6Z,9Z,12Z)/18:0); PI(18:3(6Z,9Z,12Z)/18:1(11Z)); PI(18:3(6Z,9Z,12Z)/18:1(9Z)); PI(18:3(6Z,9Z,12Z)/22:3(10Z,13Z,16Z)); PI(18:3(9Z,12Z,15Z)/18:0); PI(18:3(9Z,12Z,15Z)/18:1(11Z)); PI(18:3(9Z,12Z,15Z)/18:1(9Z)); PI(18:3(9Z,12Z,15Z)/22:3(10Z,13Z,16Z)); PI(20:0/16:0); PI(20:0/18:2(9Z,12Z)); PI(20:0/20:3(8Z,11Z,14Z)); PI(20:0/20:4(5Z,8Z,11Z,14Z)); PI(20:1(11Z)/18:1(11Z)); PI(20:1(11Z)/18:1(9Z)); PI(20:1(11Z)/18:2(9Z,12Z)); PI(20:1(11Z)/20:4(5Z,8Z,11Z,14Z)); PI(20:1(11Z)/20:4(8Z,11Z,14Z,17Z)); PI(20:2(11Z,14Z)/16:0); PI(20:2(11Z,14Z)/18:0); PI(20:2(11Z,14Z)/18:2(9Z,12Z)); PI(20:2(11Z,14Z)/20:2(11Z,14Z)); PI(20:3(5Z,8Z,11Z)/16:0); PI(20:3(5Z,8Z,11Z)/18:0); PI(20:3(5Z,8Z,11Z)/18:1(11Z)); PI(20:3(5Z,8Z,11Z)/18:1(9Z)); PI(20:3(5Z,8Z,11Z)/18:2(9Z,12Z)); PI(20:3(5Z,8Z,11Z)/20:3(5Z,8Z,11Z)); PI(20:3(5Z,8Z,11Z)/20:3(8Z,11Z,14Z)); PI(20:3(8Z,11Z,14Z)/16:0); PI(20:3(8Z,11Z,14Z)/18:0); PI(20:3(8Z,11Z,14Z)/18:1(11Z)); PI(20:3(8Z,11Z,14Z)/18:1(9Z)); PI(20:3(8Z,11Z,14Z)/18:2(9Z,12Z)); PI(20:3(8Z,11Z,14Z)/20:3(5Z,8Z,11Z)); PI(20:3(8Z,11Z,14Z)/20:3(8Z,11Z,14Z)); PI(20:4(5Z,8Z,11Z,14Z)/16:0); PI(20:4(5Z,8Z,11Z,14Z)/18:0); PI(20:4(5Z,8Z,11Z,14Z)/18:1(11Z)); PI(20:4(5Z,8Z,11Z,14Z)/18:1(9Z)); PI(20:4(5Z,8Z,11Z,14Z)/20:0); PI(20:4(5Z,8Z,11Z,14Z)/20:1(11Z)); PI(20:4(8Z,11Z,14Z,17Z)/16:0); PI(20:4(8Z,11Z,14Z,17Z)/18:0); PI(20:4(8Z,11Z,14Z,17Z)/18:1(11Z)); PI(20:4(8Z,11Z,14Z,17Z)/18:1(9Z)); PI(20:4(8Z,11Z,14Z,17Z)/20:0); PI(20:4(8Z,11Z,14Z,17Z)/20:1(11Z)); PI(22:2(13Z,16Z)/16:0); PI(22:2(13Z,16Z)/18:2(9Z,12Z)); PI(22:3(10Z,13Z,16Z)/16:0); PI(22:3(10Z,13Z,16Z)/16:2(9Z,12Z)); PI(22:3(10Z,13Z,16Z)/18:2(9Z,12Z)); PI(22:3(10Z,13Z,16Z)/18:3(6Z,9Z,12Z)); PI(22:3(10Z,13Z,16Z)/18:3(9Z,12Z,15Z)); PI(22:4(10Z,13Z,16Z,19Z)/16:0); PI(22:4(10Z,13Z,16Z,19Z)/18:0); PI(22:4(7Z,10Z,13Z,16Z)/16:0); PI(22:4(7Z,10Z,13Z,16Z)/18:0); PI(22:5(4Z,7Z,10Z,13Z,16Z)/16:0); PI(22:5(4Z,7Z,10Z,13Z,16Z)/18:0); PI(22:5(7Z,10Z,13Z,16Z,19Z)/16:0); PI(22:5(7Z,10Z,13Z,16Z,19Z)/18:0); PI(22:6(4Z,7Z,10Z,13Z,16Z,19Z)/18:0); PIP(16:0/22:4(10Z,13Z,16Z,19Z)); PIP(16:0/18:0); PIP(16:0/18:1(11Z)); PIP[3'](16:0/18:1(9Z)); PIP(16:0/18:2(9Z,12Z)); PIP(16:0/20:1(11Z)); PIP(16:0/20:2(11Z,14Z)); PIP(16:0/20:3(5Z,8Z,11Z)); PIP(16:0/20:3(8Z,11Z,14Z)); PIP(16:0/20:4(5Z,8Z,11Z,14Z)); PIP(16:0/20:4(8Z,11Z,14Z,17Z)); PIP(16:0/22:2(13Z,16Z)); PIP(16:0/22:4(7Z,10Z,13Z,16Z)); PIP(16:0/22:5(4Z,7Z,10Z,13Z,16Z)); PIP(16:0/22:5(7Z,10Z,13Z,16Z,19Z)); PIP(16:1(9Z)/16:1(9Z)); PIP(16:1(9Z)/18:0); PIP(16:1(9Z)/18:1(11Z)); PIP(16:1(9Z)/18:1(9Z)); PIP(16:2(9Z,12Z)/16:0); PIP(16:2(9Z,12Z)/18:0); PIP(16:2(9Z,12Z)/22:3(10Z,13Z,16Z)); PIP(18:0/16:0); PIP(18:0/16:1(9Z)); PIP(18:0/16:2(9Z,12Z)); PIP(18:0/18:1(11Z)); PIP(18:0/18:1(9Z)); PIP(18:0/18:2(9Z,12Z)); PIP(18:0/18:3(6Z,9Z,12Z)); PIP(18:0/18:3(9Z,12Z,15Z)); PIP(18:0/20:3(5Z,8Z,11Z)); PIP(18:0/20:3(8Z,11Z,14Z)); PIP(18:0/20:4(5Z,8Z,11Z,14Z)); PIP(18:0/20:4(8Z,11Z,14Z,17Z)); PIP(18:1(11Z)/16:0); PIP(18:1(11Z)/16:1(9Z)); PIP(18:1(11Z)/18:0); PIP(18:1(11Z)/18:1(11Z)); PIP(18:1(11Z)/18:1(9Z)); PIP(18:1(11Z)/18:2(9Z,12Z)); PIP(18:1(11Z)/18:3(6Z,9Z,12Z)); PIP(18:1(11Z)/20:3(5Z,8Z,11Z)); PIP(18:1(11Z)/20:3(8Z,11Z,14Z)); PIP(18:1(11Z)/20:4(5Z,8Z,11Z,14Z)); PIP(18:1(11Z)/20:4(8Z,11Z,14Z,17Z)); PIP(18:1(15Z)/20:1(11Z)); PIP(18:1(9Z)/16:0); PIP(18:1(9Z)/16:1(9Z)); PIP(18:1(9Z)/18:0); PIP(18:1(9Z)/18:1(11Z)); PIP(18:1(9Z)/18:1(9Z)); PIP(18:1(9Z)/18:2(9Z,12Z)); PIP(18:1(9Z)/20:1(11Z)); PIP(18:1(9Z)/20:3(5Z,8Z,11Z)); PIP(18:1(9Z)/20:3(8Z,11Z,14Z)); PIP(18:1(9Z)/20:4(5Z,8Z,11Z,14Z)); PIP(18:1(9Z)/20:4(8Z,11Z,14Z,17Z)); PIP(18:1(9Z)/18:3(6Z,9Z,12Z)); PIP(18:2(9Z,12Z)/16:0); PIP(18:2(9Z,12Z)/18:0); PIP(18:2(9Z,12Z)/18:1(11Z)); PIP(18:2(9Z,12Z)/18:1(9Z)); PIP(18:2(9Z,12Z)/18:2(9Z,12Z)); PIP(18:2(9Z,12Z)/20:0); PIP(18:2(9Z,12Z)/20:1(11Z)); PIP(18:2(9Z,12Z)/20:2(11Z,14Z)); PIP(18:2(9Z,12Z)/20:3(5Z,8Z,11Z)); PIP(18:2(9Z,12Z)/20:3(8Z,11Z,14Z)); PIP(18:3(6Z,9Z,12Z)/18:0); PIP(18:3(6Z,9Z,12Z)/18:1(11Z)); PIP(18:3(6Z,9Z,12Z)/18:1(9Z)); PIP(18:3(9Z,12Z,15Z)/18:0); PIP(20:0/18:2(9Z,12Z)); PIP(20:1(11Z)/16:0); PIP(20:1(11Z)/18:1(11Z)); PIP(20:1(11Z)/18:1(9Z)); PIP(20:1(11Z)/18:2(9Z,12Z)); PIP(20:2(11Z,14Z)/18:0); PIP(20:2(11Z,14Z)/16:0); PIP(20:2(11Z,14Z)/18:2(9Z,12Z)); PIP(20:3(5Z,8Z,11Z)/16:0); PIP(20:3(5Z,8Z,11Z)/18:0); PIP(20:3(5Z,8Z,11Z)/18:1(11Z)); PIP(20:3(5Z,8Z,11Z)/18:1(9Z)); PIP(20:3(5Z,8Z,11Z)/18:2(9Z,12Z)); PIP(20:3(8Z,11Z,14Z)/16:0); PIP(20:3(8Z,11Z,14Z)/18:0); PIP(20:3(8Z,11Z,14Z)/18:1(11Z)); PIP(20:3(8Z,11Z,14Z)/18:1(9Z)); PIP(20:3(8Z,11Z,14Z)/18:2(9Z,12Z)); PIP(20:4(5Z,8Z,11Z,14Z)/16:0); PIP(20:4(5Z,8Z,11Z,14Z)/18:0); PIP(20:4(5Z,8Z,11Z,14Z)/18:1(11Z)); PIP(20:4(5Z,8Z,11Z,14Z)/18:1(9Z)); PIP(20:4(8Z,11Z,14Z,17Z)/16:0); PIP(20:4(8Z,11Z,14Z,17Z)/18:0); PIP(20:4(8Z,11Z,14Z,17Z)/18:1(11Z)); PIP(20:4(8Z,11Z,14Z,17Z)/18:1(9Z)); PIP(22:2(13Z,16Z)/16:0); PIP(22:3(10Z,13Z,16Z)/16:2(9Z,12Z)); PIP(22:4(10Z,13Z,16Z,19Z)/16:0); PIP(22:4(7Z,10Z,13Z,16Z)/16:0); PIP(22:5(4Z,7Z,10Z,13Z,16Z)/16:0); PIP(22:5(7Z,10Z,13Z,16Z,19Z)/16:0); PIP2(16:0/16:0); PIP2(16:0/16:1(9Z)); PIP2(16:0/16:2(9Z,12Z)); PIP2(16:0/18:0); PIP2(16:0/18:1(11Z)); PIP2(16:0/18:1(9Z)); PIP2(16:0/18:2(9Z,12Z)); PIP2(16:0/20:1(11Z)); PIP2(16:0/20:2(11Z,14Z)); PIP2(16:0/20:3(5Z,8Z,11Z)); PIP2(16:0/20:3(8Z,11Z,14Z)); PIP2(16:0/20:4(5Z,8Z,11Z,14Z)); PIP2(16:0/20:4(8Z,11Z,14Z,17Z)); PIP2(16:0/22:2(13Z,16Z)); PIP2(16:0/22:3(10Z,13Z,16Z)); PIP2(16:0/22:4(10Z,13Z,16Z,19Z)); PIP2(16:0/22:4(7Z,10Z,13Z,16Z)); PIP2(16:0/22:5(4Z,7Z,10Z,13Z,16Z)); PIP2(16:0/22:5(7Z,10Z,13Z,16Z,19Z)); PIP2(16:1(9Z)/16:0); PIP2(16:1(9Z)/16:1(9Z)); PIP2(16:1(9Z)/18:0); PIP2(16:1(9Z)/18:1(11Z)); PIP2(16:1(9Z)/18:1(9Z)); PIP2(16:2(9Z,12Z)/16:0); PIP2(16:2(9Z,12Z)/18:0); PIP2(16:2(9Z,12Z)/22:3(10Z,13Z,16Z)); PIP2(18:0/16:0); PIP2(18:0/16:1(9Z)); PIP2(18:0/16:2(9Z,12Z)); PIP2(18:0/18:1(11Z)); PIP2(18:0/18:1(9Z)); PIP2(18:0/18:2(9Z,12Z)); PIP2(18:0/18:3(6Z,9Z,12Z)); PIP2(18:0/18:3(9Z,12Z,15Z)); PIP2(18:0/20:2(11Z,14Z)); PIP2(18:0/20:3(5Z,8Z,11Z)); PIP2(18:0/20:3(8Z,11Z,14Z)); PIP2(18:0/20:4(5Z,8Z,11Z,14Z)); PIP2(18:0/20:4(8Z,11Z,14Z,17Z)); PIP2(18:1(11Z)/16:0); PIP2(18:1(11Z)/16:1(9Z)); PIP2(18:1(11Z)/18:0); PIP2(18:1(11Z)/18:1(11Z)); PIP2(18:1(11Z)/18:1(9Z)); PIP2(18:1(11Z)/18:2(9Z,12Z)); PIP2(18:1(11Z)/18:3(6Z,9Z,12Z)); PIP2(18:1(11Z)/18:3(9Z,12Z,15Z)); PIP2(18:1(11Z)/20:1(11Z)); PIP2(18:1(11Z)/20:3(5Z,8Z,11Z)); PIP2(18:1(11Z)/20:3(8Z,11Z,14Z)); PIP2(18:1(11Z)/20:4(5Z,8Z,11Z,14Z)); PIP2(18:1(11Z)/20:4(8Z,11Z,14Z,17Z)); PIP2(18:1(9Z)/16:0); PIP2(18:1(9Z)/16:1(9Z)); PIP2(18:1(9Z)/18:0); PIP2(18:1(9Z)/18:1(11Z)); PIP2(18:1(9Z)/18:1(9Z)); PIP2(18:1(9Z)/18:2(9Z,12Z)); PIP2(18:1(9Z)/18:3(6Z,9Z,12Z)); PIP2(18:1(9Z)/18:3(9Z,12Z,15Z)); PIP2(18:1(9Z)/20:1(11Z)); PIP2(18:1(9Z)/20:3(5Z,8Z,11Z)); PIP2(18:1(9Z)/20:3(8Z,11Z,14Z)); PIP2(18:1(9Z)/20:4(5Z,8Z,11Z,14Z)); PIP2(18:1(9Z)/20:4(8Z,11Z,14Z,17Z)); PIP2(18:2(9Z,12Z)/16:0); PIP2(18:2(9Z,12Z)/18:0); PIP2(18:2(9Z,12Z)/18:1(11Z)); PIP2(18:2(9Z,12Z)/18:1(9Z)); PIP2(18:2(9Z,12Z)/18:2(9Z,12Z)); PIP2(18:2(9Z,12Z)/20:0); PIP2(18:2(9Z,12Z)/20:1(11Z)); PIP2(18:2(9Z,12Z)/20:2(11Z,14Z)); PIP2(18:2(9Z,12Z)/20:3(5Z,8Z,11Z)); PIP2(18:2(9Z,12Z)/20:3(8Z,11Z,14Z)); PIP2(18:3(6Z,9Z,12Z)/18:0); PIP2(18:3(6Z,9Z,12Z)/18:1(11Z)); PIP2(18:3(6Z,9Z,12Z)/18:1(9Z)); PIP2(18:3(9Z,12Z,15Z)/18:0); PIP2(18:3(9Z,12Z,15Z)/18:1(11Z)); PIP2(18:3(9Z,12Z,15Z)/18:1(9Z)); PIP2(20:0/18:2(9Z,12Z)); PIP2(20:1(11Z)/16:0); PIP2(20:1(11Z)/18:1(11Z)); PIP2(20:1(11Z)/18:1(9Z)); PIP2(20:1(11Z)/18:2(9Z,12Z)); PIP2(20:2(11Z,14Z)/16:0); PIP2(20:2(11Z,14Z)/18:0); PIP2(20:2(11Z,14Z)/18:2(9Z,12Z)); PIP2(20:3(5Z,8Z,11Z)/16:0); PIP2(20:3(5Z,8Z,11Z)/18:0); PIP2(20:3(5Z,8Z,11Z)/18:1(11Z)); PIP2(20:3(5Z,8Z,11Z)/18:1(9Z)); PIP2(20:3(5Z,8Z,11Z)/18:2(9Z,12Z)); PIP2(20:3(8Z,11Z,14Z)/16:0); PIP2(20:3(8Z,11Z,14Z)/18:0); PIP2(20:3(8Z,11Z,14Z)/18:1(11Z)); PIP2(20:3(8Z,11Z,14Z)/18:1(9Z)); PIP2(20:3(8Z,11Z,14Z)/18:2(9Z,12Z)); PIP2(20:4(5Z,8Z,11Z,14Z)/16:0); PIP2(20:4(5Z,8Z,11Z,14Z)/18:0); PIP2(20:4(5Z,8Z,11Z,14Z)/18:1(11Z)); PIP2(20:4(5Z,8Z,11Z,14Z)/18:1(9Z)); PIP2(20:4(8Z,11Z,14Z,17Z)/16:0); PIP2(20:4(8Z,11Z,14Z,17Z)/18:0); PIP2(20:4(8Z,11Z,14Z,17Z)/18:1(11Z)); PIP2(20:4(8Z,11Z,14Z,17Z)/18:1(9Z)); PIP2(22:2(13Z,16Z)/16:0); PIP2(22:3(10Z,13Z,16Z)/16:0); PIP2(22:3(10Z,13Z,16Z)/16:2(9Z,12Z)); PIP2(22:4(10Z,13Z,16Z,19Z)/16:0); PIP2(22:4(7Z,10Z,13Z,16Z)/16:0); PIP2(22:5(4Z,7Z,10Z,13Z,16Z)/16:0); PIP2(22:5(7Z,10Z,13Z,16Z,19Z)/16:0); PIP3(16:0/16:0); PIP3(16:0/16:1(9Z)); PIP3(16:0/18:1(11Z)); PIP3(16:0/18:1(9Z)); PIP3(18:0/16:1(9Z)); PIP3(18:0/18:1(11Z)); PIP3(18:0/18:1(9Z)); PIP3(18:1(11Z)/18:1(11Z)); PIP3(18:1(11Z)/18:1(9Z)); PIP3(18:1(11Z)/20:3(5Z,8Z,11Z)); PIP3(18:1(11Z)/20:3(8Z,11Z,14Z)); PIP3(18:1(9Z)/18:1(11Z)); PIP3(18:1(9Z)/18:1(9Z)); PIP3(18:1(9Z)/20:3(5Z,8Z,11Z)); PIP3(18:1(9Z)/20:3(8Z,11Z,14Z)); PIP3(18:2(9Z,12Z)/20:1(11Z)); PC(16:0/16:0); PC(18:1(9Z)/18:1(9Z)); PC(14:0/14:0); PC(14:0/14:1(9Z)); PC(14:0/15:0); PC(14:0/16:0); PC(14:0/16:1(9Z)); PC(14:0/18:0); PC(14:0/18:1(11Z)); PC(14:0/18:1(9Z)); PC(14:0/18:2(9Z,12Z)); PC(14:0/18:3(6Z,9Z,12Z)); PC(14:0/18:3(9Z,12Z,15Z)); PC(14:0/18:4(6Z,9Z,12Z,15Z)); PC(14:0/20:0); PC(14:0/20:1(11Z)); PC(14:0/20:2(11Z,14Z)); PC(14:0/20:3(5Z,8Z,11Z)); PC(14:0/20:3(8Z,11Z,14Z)); PC(14:0/20:4(5Z,8Z,11Z,14Z)); PC(14:0/20:4(8Z,11Z,14Z,17Z)); PC(14:0/20:5(5Z,8Z,11Z,14Z,17Z)); PC(14:0/22:0); PC(14:0/22:1(13Z)); PC(14:0/22:2(13Z,16Z)); PC(14:0/22:4(7Z,10Z,13Z,16Z)); PC(14:0/22:5(4Z,7Z,10Z,13Z,16Z)); PC(14:0/22:5(7Z,10Z,13Z,16Z,19Z)); PC(14:0/22:6(4Z,7Z,10Z,13Z,16Z,19Z)); PC(14:0/24:0); PC(14:0/24:1(15Z)); PC(14:0/P-16:0); PC(14:0/P-18:0); PC(14:0/P-18:1(11Z)); PC(14:0/P-18:1(9Z)); PC(14:1(9Z)/14:0); PC(14:1(9Z)/14:1(9Z)); PC(14:1(9Z)/15:0); PC(14:1(9Z)/16:0); PC(14:1(9Z)/16:1(9Z)); PC(14:1(9Z)/18:0); PC(14:1(9Z)/18:1(11Z)); PC(14:1(9Z)/18:1(9Z)); PC(14:1(9Z)/18:2(9Z,12Z)); PC(14:1(9Z)/18:3(6Z,9Z,12Z)); PC(14:1(9Z)/18:3(9Z,12Z,15Z)); PC(14:1(9Z)/18:4(6Z,9Z,12Z,15Z)); PC(14:1(9Z)/20:0); PC(14:1(9Z)/20:1(11Z)); PC(14:1(9Z)/20:2(11Z,14Z)); PC(14:1(9Z)/20:3(5Z,8Z,11Z)); PC(14:1(9Z)/20:3(8Z,11Z,14Z)); PC(14:1(9Z)/20:4(5Z,8Z,11Z,14Z)); PC(14:1(9Z)/20:4(8Z,11Z,14Z,17Z)); PC(14:1(9Z)/20:5(5Z,8Z,11Z,14Z,17Z)); PC(14:1(9Z)/22:0); PC(14:1(9Z)/22:1(13Z)); PC(14:1(9Z)/22:2(13Z,16Z)); PC(14:1(9Z)/22:4(7Z,10Z,13Z,16Z)); PC(14:1(9Z)/22:5(4Z,7Z,10Z,13Z,16Z)); PC(14:1(9Z)/22:5(7Z,10Z,13Z,16Z,19Z)); PC(14:1(9Z)/22:6(4Z,7Z,10Z,13Z,16Z,19Z)); PC(14:1(9Z)/24:0); PC(14:1(9Z)/24:1(15Z)); PC(14:1(9Z)/P-16:0); PC(14:1(9Z)/P-18:0); PC(14:1(9Z)/P-18:1(11Z)); PC(14:1(9Z)/P-18:1(9Z)); PC(15:0/14:0); PC(15:0/14:1(9Z)); PC(15:0/15:0); PC(15:0/16:0); PC(15:0/16:1(9Z)); PC(15:0/18:0); PC(15:0/18:1(11Z)); PC(15:0/18:1(9Z)); PC(15:0/18:2(9Z,12Z)); PC(15:0/18:3(6Z,9Z,12Z)); PC(15:0/18:3(9Z,12Z,15Z)); PC(15:0/18:4(6Z,9Z,12Z,15Z)); PC(15:0/20:0); PC(15:0/20:1(11Z)); PC(15:0/20:2(11Z,14Z)); PC(15:0/20:3(5Z,8Z,11Z)); PC(15:0/20:3(8Z,11Z,14Z)); PC(15:0/20:4(5Z,8Z,11Z,14Z)); PC(15:0/20:4(8Z,11Z,14Z,17Z)); PC(15:0/20:5(5Z,8Z,11Z,14Z,17Z)); PC(15:0/22:1(13Z)); PC(15:0/22:0); PC(15:0/22:2(13Z,16Z)); PC(15:0/22:4(7Z,10Z,13Z,16Z)); PC(15:0/22:5(4Z,7Z,10Z,13Z,16Z)); PC(15:0/22:5(7Z,10Z,13Z,16Z,19Z)); PC(15:0/22:6(4Z,7Z,10Z,13Z,16Z,19Z)); PC(15:0/24:0); PC(15:0/24:1(15Z)); PC(15:0/P-16:0); PC(15:0/P-18:0); PC(15:0/P-18:1(11Z)); PC(15:0/P-18:1(9Z)); PC(16:0/14:0); PC(16:0/14:1(9Z)); PC(16:0/15:0); PC(16:0/16:1(9Z)); PC(16:0/18:0); PC(16:0/18:1(11Z)); PC(16:0/18:1(9Z)); PC(16:0/18:2(9Z,12Z)); PC(16:0/18:3(6Z,9Z,12Z)); PC(16:0/18:3(9Z,12Z,15Z)); PC(16:0/18:4(6Z,9Z,12Z,15Z)); PC(16:0/20:0); PC(16:0/20:1(11Z)); PC(16:0/20:2(11Z,14Z)); PC(16:0/20:3(5Z,8Z,11Z)); PC(16:0/20:3(8Z,11Z,14Z)); PC(16:0/20:4(5Z,8Z,11Z,14Z)); PC(16:0/20:4(8Z,11Z,14Z,17Z)); PC(16:0/20:5(5Z,8Z,11Z,14Z,17Z)); PC(16:0/22:0); PC(16:0/22:1(13Z)); PC(16:0/22:2(13Z,16Z)); PC(16:0/22:4(7Z,10Z,13Z,16Z)); PC(16:0/22:5(4Z,7Z,10Z,13Z,16Z)); PC(16:0/22:5(7Z,10Z,13Z,16Z,19Z)); PC(16:0/22:6(4Z,7Z,10Z,13Z,16Z,19Z)); PC(16:0/24:0); PC(16:0/24:1(15Z)); PC(16:0/P-16:0); PC(16:0/P-18:0); PC(16:0/P-18:1(11Z)); PC(16:0/P-18:1(9Z)); PC(16:1(9Z)/14:0); PC(16:1(9Z)/14:1(9Z)); PC(16:1(9Z)/15:0); PC(16:1(9Z)/16:0); PC(16:1(9Z)/16:1(9Z)); PC(16:1(9Z)/18:0); PC(16:1(9Z)/18:1(11Z)); PC(16:1(9Z)/18:1(9Z)); PC(16:1(9Z)/18:2(9Z,12Z)); PC(16:1(9Z)/18:3(6Z,9Z,12Z)); PC(16:1(9Z)/18:3(9Z,12Z,15Z)); PC(16:1(9Z)/18:4(6Z,9Z,12Z,15Z)); PC(16:1(9Z)/20:0); PC(16:1(9Z)/20:1(11Z)); PC(16:1(9Z)/20:2(11Z,14Z)); PC(16:1(9Z)/20:3(5Z,8Z,11Z)); PC(16:1(9Z)/20:3(8Z,11Z,14Z)); PC(16:1(9Z)/20:4(5Z,8Z,11Z,14Z)); PC(16:1(9Z)/20:4(8Z,11Z,14Z,17Z)); PC(16:1(9Z)/20:5(5Z,8Z,11Z,14Z,17Z)); PC(16:1(9Z)/22:0); PC(16:1(9Z)/22:1(13Z)); PC(16:1(9Z)/22:2(13Z,16Z)); PC(16:1(9Z)/22:4(7Z,10Z,13Z,16Z)); PC(16:1(9Z)/22:5(4Z,7Z,10Z,13Z,16Z)); PC(16:1(9Z)/22:6(4Z,7Z,10Z,13Z,16Z,19Z)); PC(16:1(9Z)/22:5(7Z,10Z,13Z,16Z,19Z)); PC(16:1(9Z)/24:0); PC(16:1(9Z)/24:1(15Z)); PC(16:1(9Z)/P-16:0); PC(16:1(9Z)/P-18:0); PC(16:1(9Z)/P-18:1(11Z)); PC(16:1(9Z)/P-18:1(9Z)); PC(18:0/14:0); PC(18:0/14:1(9Z)); PC(18:0/15:0); PC(18:0/16:0); PC(18:0/16:1(9Z)); PC(18:0/18:0); PC(18:0/18:1(11Z)); PC(18:0/18:1(9Z)); PC(18:0/18:2(9Z,12Z)); PC(18:0/18:3(6Z,9Z,12Z)); PC(18:0/18:3(9Z,12Z,15Z)); PC(18:0/18:4(6Z,9Z,12Z,15Z)); PC(18:0/20:0); PC(18:0/20:1(11Z)); PC(18:0/20:2(11Z,14Z)); PC(18:0/20:3(5Z,8Z,11Z)); PC(18:0/20:3(8Z,11Z,14Z)); PC(18:0/20:4(5Z,8Z,11Z,14Z)); PC(18:0/20:4(8Z,11Z,14Z,17Z)); PC(18:0/20:5(5Z,8Z,11Z,14Z,17Z)); PC(18:0/22:0); PC(18:0/22:1(13Z)); PC(18:0/22:2(13Z,16Z)); PC(18:0/22:4(7Z,10Z,13Z,16Z)); PC(18:0/22:5(4Z,7Z,10Z,13Z,16Z)); PC(18:0/22:5(7Z,10Z,13Z,16Z,19Z)); PC(18:0/22:6(4Z,7Z,10Z,13Z,16Z,19Z)); PC(18:0/24:0); PC(18:0/24:1(15Z)); PC(18:0/P-16:0); PC(18:0/P-18:0); PC(18:0/P-18:1(11Z)); PC(18:0/P-18:1(9Z)); PC(18:1(11Z)/14:0); PC(18:1(11Z)/14:1(9Z)); PC(18:1(11Z)/15:0); PC(18:1(11Z)/16:0); PC(18:1(11Z)/16:1(9Z)); PC(18:1(11Z)/18:0); PC(18:1(11Z)/18:1(11Z)); PC(18:1(11Z)/18:1(9Z)); PC(18:1(11Z)/18:2(9Z,12Z)); PC(18:1(11Z)/18:3(6Z,9Z,12Z)); PC(18:1(11Z)/18:3(9Z,12Z,15Z)); PC(18:1(11Z)/18:4(6Z,9Z,12Z,15Z)); PC(18:1(11Z)/20:0); PC(18:1(11Z)/20:1(11Z)); PC(18:1(11Z)/20:2(11Z,14Z)); PC(18:1(11Z)/20:3(5Z,8Z,11Z)); PC(18:1(11Z)/20:3(8Z,11Z,14Z)); PC(18:1(11Z)/20:4(5Z,8Z,11Z,14Z)); PC(18:1(11Z)/20:4(8Z,11Z,14Z,17Z)); PC(18:1(11Z)/20:5(5Z,8Z,11Z,14Z,17Z)); PC(18:1(11Z)/22:0); PC(18:1(11Z)/22:1(13Z)); PC(18:1(11Z)/22:2(13Z,16Z)); PC(18:1(11Z)/22:4(7Z,10Z,13Z,16Z)); PC(18:1(11Z)/22:5(4Z,7Z,10Z,13Z,16Z)); PC(18:1(11Z)/22:5(7Z,10Z,13Z,16Z,19Z)); PC(18:1(11Z)/22:6(4Z,7Z,10Z,13Z,16Z,19Z)); PC(18:1(11Z)/24:0); PC(18:1(11Z)/24:1(15Z)); PC(18:1(11Z)/P-16:0); PC(18:1(11Z)/P-18:0); PC(18:1(11Z)/P-18:1(11Z)); PC(18:1(11Z)/P-18:1(9Z)); PC(18:1(9Z)/14:0); PC(18:1(9Z)/14:1(9Z)); PC(18:1(9Z)/15:0); PC(18:1(9Z)/16:0); PC(18:1(9Z)/16:1(9Z)); PC(18:1(9Z)/18:0); PC(18:1(9Z)/18:1(11Z)); PC(18:1(9Z)/18:2(9Z,12Z)); PC(18:1(9Z)/18:3(6Z,9Z,12Z)); PC(18:1(9Z)/18:3(9Z,12Z,15Z)); PC(18:1(9Z)/18:4(6Z,9Z,12Z,15Z)); PC(18:1(9Z)/20:0); PC(18:1(9Z)/20:1(11Z)); PC(18:1(9Z)/20:2(11Z,14Z)); PC(18:1(9Z)/20:3(5Z,8Z,11Z)); PC(18:1(9Z)/20:3(8Z,11Z,14Z)); PC(18:1(9Z)/20:4(5Z,8Z,11Z,14Z)); PC(18:1(9Z)/20:4(8Z,11Z,14Z,17Z)); PC(18:1(9Z)/20:5(5Z,8Z,11Z,14Z,17Z)); PC(18:1(9Z)/22:0); PC(18:1(9Z)/22:1(13Z)); PC(18:1(9Z)/22:2(13Z,16Z)); PC(18:1(9Z)/22:4(7Z,10Z,13Z,16Z)); PC(18:1(9Z)/22:5(4Z,7Z,10Z,13Z,16Z)); PC(18:1(9Z)/22:5(7Z,10Z,13Z,16Z,19Z)); PC(18:1(9Z)/22:6(4Z,7Z,10Z,13Z,16Z,19Z)); PC(18:1(9Z)/24:0); PC(18:1(9Z)/24:1(15Z)); PC(18:1(9Z)/P-16:0); PC(18:1(9Z)/P-18:0); PC(18:1(9Z)/P-18:1(11Z)); PC(18:1(9Z)/P-18:1(9Z)); PC(18:2(9Z,12Z)/14:0); PC(18:2(9Z,12Z)/14:1(9Z)); PC(18:2(9Z,12Z)/15:0); PC(18:2(9Z,12Z)/16:0); PC(18:2(9Z,12Z)/16:1(9Z)); PC(18:2(9Z,12Z)/18:0); PC(18:2(9Z,12Z)/18:1(11Z)); PC(18:2(9Z,12Z)/18:1(9Z)); PC(18:2(9Z,12Z)/18:2(9Z,12Z)); PC(18:2(9Z,12Z)/20:3(5Z,8Z,11Z)); PC(18:2(9Z,12Z)/18:3(6Z,9Z,12Z)); PC(18:2(9Z,12Z)/18:3(9Z,12Z,15Z)); PC(18:2(9Z,12Z)/18:4(6Z,9Z,12Z,15Z)); PC(18:2(9Z,12Z)/20:0); PC(18:2(9Z,12Z)/20:1(11Z)); PC(18:2(9Z,12Z)/20:2(11Z,14Z)); PC(18:2(9Z,12Z)/20:3(8Z,11Z,14Z)); PC(18:2(9Z,12Z)/20:4(5Z,8Z,11Z,14Z)); PC(18:2(9Z,12Z)/20:4(8Z,11Z,14Z,17Z)); PC(18:2(9Z,12Z)/20:5(5Z,8Z,11Z,14Z,17Z)); PC(18:2(9Z,12Z)/22:0); PC(18:2(9Z,12Z)/22:1(13Z)); PC(18:2(9Z,12Z)/22:2(13Z,16Z)); PC(18:2(9Z,12Z)/22:4(7Z,10Z,13Z,16Z)); PC(18:2(9Z,12Z)/22:5(4Z,7Z,10Z,13Z,16Z)); PC(18:2(9Z,12Z)/22:5(7Z,10Z,13Z,16Z,19Z)); PC(18:2(9Z,12Z)/22:6(4Z,7Z,10Z,13Z,16Z,19Z)); PC(18:2(9Z,12Z)/24:0); PC(18:2(9Z,12Z)/24:1(15Z)); PC(18:2(9Z,12Z)/P-16:0); PC(18:2(9Z,12Z)/P-18:0); PC(18:2(9Z,12Z)/P-18:1(11Z)); PC(18:2(9Z,12Z)/P-18:1(9Z)); PC(18:3(6Z,9Z,12Z)/14:0); PC(18:3(6Z,9Z,12Z)/14:1(9Z)); PC(18:3(6Z,9Z,12Z)/15:0); PC(18:3(6Z,9Z,12Z)/16:0); PC(18:3(6Z,9Z,12Z)/16:1(9Z)); PC(18:3(6Z,9Z,12Z)/18:0); PC(18:3(6Z,9Z,12Z)/18:1(11Z)); PC(18:3(6Z,9Z,12Z)/18:1(9Z)); PC(18:3(6Z,9Z,12Z)/18:2(9Z,12Z)); PC(18:3(6Z,9Z,12Z)/18:3(6Z,9Z,12Z)); PC(18:3(6Z,9Z,12Z)/18:3(9Z,12Z,15Z)); PC(18:3(6Z,9Z,12Z)/18:4(6Z,9Z,12Z,15Z)); PC(18:3(6Z,9Z,12Z)/20:0); PC(18:3(6Z,9Z,12Z)/20:1(11Z)); PC(18:3(6Z,9Z,12Z)/20:2(11Z,14Z)); PC(18:3(6Z,9Z,12Z)/20:3(5Z,8Z,11Z)); PC(18:3(6Z,9Z,12Z)/20:3(8Z,11Z,14Z)); PC(18:3(6Z,9Z,12Z)/20:4(5Z,8Z,11Z,14Z)); PC(18:3(6Z,9Z,12Z)/20:4(8Z,11Z,14Z,17Z)); PC(18:3(6Z,9Z,12Z)/20:5(5Z,8Z,11Z,14Z,17Z)); PC(18:3(6Z,9Z,12Z)/22:0); PC(18:3(6Z,9Z,12Z)/22:1(13Z)); PC(18:3(6Z,9Z,12Z)/22:2(13Z,16Z)); PC(18:3(6Z,9Z,12Z)/22:4(7Z,10Z,13Z,16Z)); PC(18:3(6Z,9Z,12Z)/22:5(4Z,7Z,10Z,13Z,16Z)); PC(18:3(6Z,9Z,12Z)/22:5(7Z,10Z,13Z,16Z,19Z)); PC(18:3(6Z,9Z,12Z)/22:6(4Z,7Z,10Z,13Z,16Z,19Z)); PC(18:3(6Z,9Z,12Z)/24:0); PC(18:3(6Z,9Z,12Z)/24:1(15Z)); PC(18:3(6Z,9Z,12Z)/P-16:0); PC(18:3(6Z,9Z,12Z)/P-18:0); PC(18:3(6Z,9Z,12Z)/P-18:1(11Z)); PC(18:3(6Z,9Z,12Z)/P-18:1(9Z)); PC(18:3(9Z,12Z,15Z)/14:0); PC(18:3(9Z,12Z,15Z)/14:1(9Z)); PC(18:3(9Z,12Z,15Z)/15:0); PC(18:3(9Z,12Z,15Z)/16:0); PC(18:3(9Z,12Z,15Z)/16:1(9Z)); PC(18:3(9Z,12Z,15Z)/18:0); PC(18:3(9Z,12Z,15Z)/18:1(11Z)); PC(18:3(9Z,12Z,15Z)/18:1(9Z)); PC(18:3(9Z,12Z,15Z)/18:2(9Z,12Z)); PC(18:3(9Z,12Z,15Z)/18:3(6Z,9Z,12Z)); PC(18:3(9Z,12Z,15Z)/18:3(9Z,12Z,15Z)); PC(18:3(9Z,12Z,15Z)/18:4(6Z,9Z,12Z,15Z)); PC(18:3(9Z,12Z,15Z)/20:0); PC(18:3(9Z,12Z,15Z)/20:1(11Z)); PC(18:3(9Z,12Z,15Z)/20:2(11Z,14Z)); PC(18:3(9Z,12Z,15Z)/20:3(5Z,8Z,11Z)); PC(18:3(9Z,12Z,15Z)/20:3(8Z,11Z,14Z)); PC(18:3(9Z,12Z,15Z)/20:4(5Z,8Z,11Z,14Z)); PC(18:3(9Z,12Z,15Z)/20:4(8Z,11Z,14Z,17Z)); PC(18:3(9Z,12Z,15Z)/20:5(5Z,8Z,11Z,14Z,17Z)); PC(18:3(9Z,12Z,15Z)/22:0); PC(18:3(9Z,12Z,15Z)/22:1(13Z)); PC(18:3(9Z,12Z,15Z)/22:2(13Z,16Z)); PC(18:3(9Z,12Z,15Z)/22:4(7Z,10Z,13Z,16Z)); PC(18:3(9Z,12Z,15Z)/22:5(4Z,7Z,10Z,13Z,16Z)); PC(18:3(9Z,12Z,15Z)/22:5(7Z,10Z,13Z,16Z,19Z)); PC(18:3(9Z,12Z,15Z)/22:6(4Z,7Z,10Z,13Z,16Z,19Z)); PC(18:3(9Z,12Z,15Z)/24:0); PC(18:3(9Z,12Z,15Z)/24:1(15Z)); PC(18:3(9Z,12Z,15Z)/P-16:0); PC(18:3(9Z,12Z,15Z)/P-18:0); PC(18:3(9Z,12Z,15Z)/P-18:1(11Z)); PC(18:3(9Z,12Z,15Z)/P-18:1(9Z)); PC(18:4(6Z,9Z,12Z,15Z)/14:0); PC(18:4(6Z,9Z,12Z,15Z)/14:1(9Z)); PC(18:4(6Z,9Z,12Z,15Z)/15:0); PC(18:4(6Z,9Z,12Z,15Z)/16:0); PC(18:4(6Z,9Z,12Z,15Z)/16:1(9Z)); PC(18:4(6Z,9Z,12Z,15Z)/18:0); PC(18:4(6Z,9Z,12Z,15Z)/18:1(11Z)); PC(18:4(6Z,9Z,12Z,15Z)/18:1(9Z)); PC(18:4(6Z,9Z,12Z,15Z)/18:2(9Z,12Z)); PC(18:4(6Z,9Z,12Z,15Z)/18:3(6Z,9Z,12Z)); PC(18:4(6Z,9Z,12Z,15Z)/18:3(9Z,12Z,15Z)); PC(18:4(6Z,9Z,12Z,15Z)/18:4(6Z,9Z,12Z,15Z)); PC(18:4(6Z,9Z,12Z,15Z)/20:0); PC(18:4(6Z,9Z,12Z,15Z)/20:1(11Z)); PC(18:4(6Z,9Z,12Z,15Z)/20:2(11Z,14Z)); PC(18:4(6Z,9Z,12Z,15Z)/20:3(5Z,8Z,11Z)); PC(18:4(6Z,9Z,12Z,15Z)/20:3(8Z,11Z,14Z)); PC(18:4(6Z,9Z,12Z,15Z)/20:4(5Z,8Z,11Z,14Z)); PC(18:4(6Z,9Z,12Z,15Z)/20:4(8Z,11Z,14Z,17Z)); PC(18:4(6Z,9Z,12Z,15Z)/20:5(5Z,8Z,11Z,14Z,17Z)); PC(18:4(6Z,9Z,12Z,15Z)/22:0); PC(18:4(6Z,9Z,12Z,15Z)/22:1(13Z)); PC(18:4(6Z,9Z,12Z,15Z)/22:2(13Z,16Z)); PC(18:4(6Z,9Z,12Z,15Z)/22:4(7Z,10Z,13Z,16Z)); PC(18:4(6Z,9Z,12Z,15Z)/22:5(4Z,7Z,10Z,13Z,16Z)); PC(18:4(6Z,9Z,12Z,15Z)/22:5(7Z,10Z,13Z,16Z,19Z)); PC(18:4(6Z,9Z,12Z,15Z)/22:6(4Z,7Z,10Z,13Z,16Z,19Z)); PC(18:4(6Z,9Z,12Z,15Z)/24:0); PC(18:4(6Z,9Z,12Z,15Z)/24:1(15Z)); PC(18:4(6Z,9Z,12Z,15Z)/P-16:0); PC(18:4(6Z,9Z,12Z,15Z)/P-18:0); PC(18:4(6Z,9Z,12Z,15Z)/P-18:1(11Z)); PC(18:4(6Z,9Z,12Z,15Z)/P-18:1(9Z)); PC(20:0/14:0); PC(20:0/14:1(9Z)); PC(20:0/15:0); PC(20:0/16:0); PC(20:0/16:1(9Z)); PC(20:0/18:0); PC(20:0/18:1(11Z)); PC(20:0/18:1(9Z)); PC(20:0/18:2(9Z,12Z)); PC(20:0/18:3(6Z,9Z,12Z)); PC(20:0/18:3(9Z,12Z,15Z)); PC(20:0/18:4(6Z,9Z,12Z,15Z)); PC(20:0/20:0); PC(20:0/20:1(11Z)); PC(20:0/20:2(11Z,14Z)); PC(20:0/20:3(5Z,8Z,11Z)); PC(20:0/20:3(8Z,11Z,14Z)); PC(20:0/20:4(5Z,8Z,11Z,14Z)); PC(20:0/20:4(8Z,11Z,14Z,17Z)); PC(20:0/20:5(5Z,8Z,11Z,14Z,17Z)); PC(20:0/22:0); PC(20:0/22:1(13Z)); PC(20:0/22:2(13Z,16Z)); PC(20:0/22:4(7Z,10Z,13Z,16Z)); PC(20:0/22:5(4Z,7Z,10Z,13Z,16Z)); PC(20:0/22:5(7Z,10Z,13Z,16Z,19Z)); PC(20:0/22:6(4Z,7Z,10Z,13Z,16Z,19Z)); PC(20:0/24:0); PC(20:0/24:1(15Z)); PC(20:0/P-16:0); PC(20:0/P-18:0); PC(20:0/P-18:1(11Z)); PC(20:0/P-18:1(9Z)); PC(20:1(11Z)/14:0); PC(20:1(11Z)/14:1(9Z)); PC(20:1(11Z)/15:0); PC(20:1(11Z)/16:0); PC(20:1(11Z)/16:1(9Z)); PC(20:1(11Z)/18:0); PC(20:1(11Z)/18:1(11Z)); PC(20:1(11Z)/18:1(9Z)); PC(20:1(11Z)/18:2(9Z,12Z)); PC(20:1(11Z)/18:3(6Z,9Z,12Z)); PC(20:1(11Z)/18:3(9Z,12Z,15Z)); PC(20:1(11Z)/18:4(6Z,9Z,12Z,15Z)); PC(20:1(11Z)/20:0); PC(20:1(11Z)/20:1(11Z)); PC(20:1(11Z)/20:2(11Z,14Z)); PC(20:1(11Z)/20:3(5Z,8Z,11Z)); PC(20:1(11Z)/20:3(8Z,11Z,14Z)); PC(20:1(11Z)/20:4(5Z,8Z,11Z,14Z)); PC(20:1(11Z)/20:4(8Z,11Z,14Z,17Z)); PC(20:1(11Z)/20:5(5Z,8Z,11Z,14Z,17Z)); PC(20:1(11Z)/22:0); PC(20:1(11Z)/22:1(13Z)); PC(20:1(11Z)/22:2(13Z,16Z)); PC(20:1(11Z)/22:4(7Z,10Z,13Z,16Z)); PC(20:1(11Z)/22:5(4Z,7Z,10Z,13Z,16Z)); PC(20:1(11Z)/22:5(7Z,10Z,13Z,16Z,19Z)); PC(20:1(11Z)/22:6(4Z,7Z,10Z,13Z,16Z,19Z)); PC(20:1(11Z)/24:0); PC(20:1(11Z)/24:1(15Z)); PC(20:1(11Z)/P-16:0); PC(20:1(11Z)/P-18:0); PC(20:1(11Z)/P-18:1(11Z))

Protein: Phospholipid scramblase 3 (gene PLSCR3, UniProt Q9NRY6, HMDBP07295, locus 17p13.1); also called Ca(2+)-dependent phospholipid scramblase 3, PL scramblase 3 (part 1 of 12)